Unassigned in Klebsiella pneumoniae subsp pneumoniae KPNIH21
Subsystem of AGORA2 Klebsiella pneumoniae subsp pneumoniae KPNIH21, a genome-scale metabolic model of Klebsiella pneumoniae subsp pneumoniae KPNIH21, version 2.01. It holds 6 reactions and 14 genes.
Reactions are grouped by the subsystem they have in other AGORA2 strains.

reaction | equation | compartment | EC | gene rule | PMID
OAADC: Oxaloacetate Decarboxylase | proton + Oxaloacetate => Carbon dioxide + Pyruvate | cytoplasm | 1.1.1.38, 1.1.1.40, 4.1.1.-, 4.1.1.3 | KPNIH21_RS17900 or KPNIH21_RS17895 or KPNIH21_RS17890 | -
r0318i: Propanoate:CoA ligase (AMP-forming) irreversible | ATP + proton + Propionate => Propinol adenylate + Diphosphate | cytoplasm | - | KPNIH21_RS16460 or WP_002885145.1 | -
r0220: Propinol Adenylate:Coa Ligase (AMP-Forming) Ec:6.2.1.17 Ec:6.2.1.1 | Propinol adenylate + Coenzyme A <=> AMP + proton + Propanoyl-CoA | cytoplasm | 6.2.1.17 | KPNIH21_RS16460 or WP_002885145.1 | -
r0339: ATP:(R)-Glycerate 3-Phosphotransferase Ec:2.7.1.31 | ATP + D-glycerate => 3-Phospho-D-glycerate + ADP + proton | cytoplasm | 2.7.1.31 | KPNIH21_RS10225 or KPNIH21_RS18980 or WP_002915222.1 or WP_002904836.1 or KPNIH21_RS09390 or WP_002907739.1 or KPNIH21_RS14555 or KPNIH21_RS24635 | -
r0422: Isocitrate:NADP+ Oxidoreductase (Decarboxylating) Ec:1.1.1.42 | Isocitrate + Nicotinamide adenine dinucleotide phosphate <=> oxalatosuccinate(3-) + proton + Nicotinamide adenine dinucleotide phosphate - reduced | cytoplasm | 1.1.1.42 | KPNIH21_RS21270 | -
r0082: Oxalosuccinate:NADP+ Oxidoreductase (Decarboxylating) Ec:1.1.1.42 | oxalatosuccinate(3-) + proton => 2-Oxoglutarate + Carbon dioxide | cytoplasm | 1.1.1.42 | KPNIH21_RS21270 | -